# Homologous recombination - Halomicrobium mukohataei JP60
KEGG pathway halz03440
Organism: Halomicrobium mukohataei JP60 (Prokaryotes > Archaea > Methanobacteriota > Halomicrobium)
The steps and any description are KEGG's general ones. This genome's genes are matched to them by orthology.
Class: Genetic Information Processing > Replication and repair

Homologous recombination (HR) is essential for the accurate repair of DNA double-strand breaks (DSBs), potentially lethal lesions. HR takes place in the late S-G2 phase of the cell cycle and involves the generation of a single-stranded region of DNA, followed by strand invasion, formation of a Holliday junction, DNA synthesis using the intact strand as a template, branch migration and resolution. It is investigated that RecA/Rad51 family proteins play a central role. The breast cancer susceptibility protein Brca2 and the RecQ helicase BLM (Bloom syndrome mutated) are tumor suppressors that maintain genome integrity, at least in part, through HR.

Genes
  E5139_08475: DHH family phosphoesterase [K07462; EC 3.1.-.-]
  E5139_06945: hypothetical protein [K04067]
  E5139_05970: single-stranded DNA binding protein [K07466]
